SLIME pseudo reaction in Arabidopsis thaliana (part 1 of 2)
Subsystem of Model Exported from COBRA Toolbox (emilpaulitz/PCM), a genome-scale metabolic model of Arabidopsis thaliana. It holds 210 reactions.

- [FA0101] FA 16:0 [outerChloroplastEnvelopeMembrane] => FA 16:0 chain [chloroplast] + fatty acid backbone [chloroplast]. SLIME reaction, no gene assigned.
- FA 16:0 chain + FA 16:1(7Z) chain + FA 16:2(7Z,10Z) chain + FA 16:3(7Z,10Z,13Z) chain + FA 18:0 chain + FA 18:1(9Z) chain + FA 18:2(9Z,12Z) chain + FA 18:3(9Z,12Z,15Z) chain + Chlorophyll-a chain + Chlorophyll-b chain + Phytyl chain => Lipid chain in the chloroplast. SLIME reaction [lipid pseudoreaction - chain], no gene assigned.
- Lipid backbone + Lipid chain => Lipid in the chloroplast. SLIME reaction [merge], no gene assigned.
- CDP-DG C34 backbone + Chlorophyll backbone + DG backbone + DGDG backbone + fatty acid backbone + LPA backbone + MGDG backbone + MGMG backbone + PA backbone + PC backbone + PG backbone + PGP backbone + SQDG backbone + TG backbone => Lipid backbone in the chloroplast. SLIME reaction [lipid pseudoreaction - backbone], no gene assigned.
- [FA0101] FA 18:0 [outerChloroplastEnvelopeMembrane] => FA 18:0 chain [chloroplast] + fatty acid backbone [chloroplast]. SLIME reaction, no gene assigned.
- [FA0101] FA 18:1(9Z) [outerChloroplastEnvelopeMembrane] => FA 18:1(9Z) chain [chloroplast] + fatty acid backbone [chloroplast]. SLIME reaction, no gene assigned.
- [GL0201] DG(16:0/16:0) [chloroplastMembrane] => 2 FA 16:0 chain [chloroplast] + DG backbone [chloroplast]. SLIME reaction, no gene assigned.
- DG backbone + DG backbone + DG backbone => DG backbone in the chloroplast. SLIME reaction, no gene assigned.
- [GL0201] DG(18:1(9Z)/16:0), prokaryotic [chloroplastMembrane] => FA 16:0 chain [chloroplast] + FA 18:1(9Z) chain [chloroplast] + DG backbone [chloroplast]. SLIME reaction, no gene assigned.
- [GP1005] LPA(16:0/0:0) [chloroplastMembrane] => FA 16:0 chain [chloroplast] + LPA backbone [chloroplast]. SLIME reaction, no gene assigned.
- [GP1005] LPA(18:1(9Z)/0:0), prokaryotic [chloroplastMembrane] => FA 18:1(9Z) chain [chloroplast] + LPA backbone [chloroplast]. SLIME reaction, no gene assigned.
- [GP1001] PA(16:0/16:0) [chloroplastMembrane] => 2 FA 16:0 chain [chloroplast] + PA backbone [chloroplast]. SLIME reaction, no gene assigned.
- PA backbone + PA backbone + PA backbone => PA backbone in the chloroplast. SLIME reaction, no gene assigned.
- [GP1001] PA(18:1(9Z)/16:0), prokaryotic [chloroplastMembrane] => FA 16:0 chain [chloroplast] + FA 18:1(9Z) chain [chloroplast] + PA backbone [chloroplast]. SLIME reaction, no gene assigned.
- [GP0101] PC(16:0/18:2(9Z,12Z)) [outerChloroplastEnvelopeMembrane] => FA 16:0 chain [chloroplast] + FA 18:2(9Z,12Z) chain [chloroplast] + PC backbone [chloroplast]. SLIME reaction, no gene assigned.
- PC backbone + PC backbone => PC backbone in the chloroplast. SLIME reaction, no gene assigned.
- [GP0101] PC(18:1(9Z)_18:2(9Z,12Z)) [outerChloroplastEnvelopeMembrane] => FA 18:1(9Z) chain [chloroplast] + FA 18:2(9Z,12Z) chain [chloroplast] + PC backbone [chloroplast]. SLIME reaction, no gene assigned.
- [GP0101] PC(18:2(9Z,12Z)/18:2(9Z,12Z)) [outerChloroplastEnvelopeMembrane] => 2 FA 18:2(9Z,12Z) chain [chloroplast] + PC backbone [chloroplast]. SLIME reaction, no gene assigned.
- [GP1001] PA(16:0/18:2(9Z,12Z)), eukaryotic [chloroplastMembrane] => FA 16:0 chain [chloroplast] + FA 18:2(9Z,12Z) chain [chloroplast] + PA backbone [chloroplast]. SLIME reaction, no gene assigned.
- [GP1001] PA(18:1(9Z)_18:2(9Z,12Z)) [chloroplastMembrane] => FA 18:1(9Z) chain [chloroplast] + FA 18:2(9Z,12Z) chain [chloroplast] + PA backbone [chloroplast]. SLIME reaction, no gene assigned.
- [GP1001] PA(18:2(9Z,12Z)/18:2(9Z,12Z)) [chloroplastMembrane] => 2 FA 18:2(9Z,12Z) chain [chloroplast] + PA backbone [chloroplast]. SLIME reaction, no gene assigned.
- [GL0201] DG(16:0/18:2(9Z,12Z)), eukaryotic [chloroplastMembrane] => FA 16:0 chain [chloroplast] + FA 18:2(9Z,12Z) chain [chloroplast] + DG backbone [chloroplast]. SLIME reaction, no gene assigned.
- [GL0201] DG(18:1(9Z)_18:2(9Z,12Z)) [chloroplastMembrane] => FA 18:1(9Z) chain [chloroplast] + FA 18:2(9Z,12Z) chain [chloroplast] + DG backbone [chloroplast]. SLIME reaction, no gene assigned.
- [GL0201] DG(18:2(9Z,12Z)/18:2(9Z,12Z)) [chloroplastMembrane] => 2 FA 18:2(9Z,12Z) chain [chloroplast] + DG backbone [chloroplast]. SLIME reaction, no gene assigned.
- [GL0501] MGDG(16:0/16:0) [chloroplastMembrane] => 2 FA 16:0 chain [chloroplast] + MGDG C32 backbone [chloroplast]. SLIME reaction, no gene assigned.
- MGDG C32 backbone + MGDG C34 backbone + MGDG C36 backbone => MGDG backbone in the chloroplast. SLIME reaction, no gene assigned.
- [GL0501] MGDG(16:0/16:1(7Z)) [chloroplastMembrane] => FA 16:0 chain [chloroplast] + FA 16:1(7Z) chain [chloroplast] + MGDG C32 backbone [chloroplast]. SLIME reaction, no gene assigned.
- [GL0501] MGDG(16:1(7Z)/16:1(7Z)) [chloroplastMembrane] => 2 FA 16:1(7Z) chain [chloroplast] + MGDG C32 backbone [chloroplast]. SLIME reaction, no gene assigned.
- [GL0501] MGDG(16:0/16:2(7Z,10Z)) [chloroplastMembrane] => FA 16:0 chain [chloroplast] + FA 16:2(7Z,10Z) chain [chloroplast] + MGDG C32 backbone [chloroplast]. SLIME reaction, no gene assigned.
- [GL0501] MGDG(16:1(7Z)/16:2(7Z,10Z)) [chloroplastMembrane] => FA 16:1(7Z) chain [chloroplast] + FA 16:2(7Z,10Z) chain [chloroplast] + MGDG C32 backbone [chloroplast]. SLIME reaction, no gene assigned.
- [GL0501] MGDG(16:0/16:3(7Z,10Z,13Z)) [chloroplastMembrane] => FA 16:0 chain [chloroplast] + FA 16:3(7Z,10Z,13Z) chain [chloroplast] + MGDG C32 backbone [chloroplast]. SLIME reaction, no gene assigned.
- [GL0501] MGDG(16:2(7Z,10Z)/16:2(7Z,10Z)) [chloroplastMembrane] => 2 FA 16:2(7Z,10Z) chain [chloroplast] + MGDG C32 backbone [chloroplast]. SLIME reaction, no gene assigned.
- [GL0501] MGDG(16:2(7Z,10Z)/16:3(7Z,10Z,13Z)) [chloroplastMembrane] => FA 16:2(7Z,10Z) chain [chloroplast] + FA 16:3(7Z,10Z,13Z) chain [chloroplast] + MGDG C32 backbone [chloroplast]. SLIME reaction, no gene assigned.
- [GL0501] MGDG(18:1(9Z)/16:0), prokaryotic [chloroplastMembrane] => FA 16:0 chain [chloroplast] + FA 18:1(9Z) chain [chloroplast] + MGDG C34 backbone [chloroplast]. SLIME reaction, no gene assigned.
- [GL0501] MGDG(18:1(9Z)/16:1(7Z)), prokaryotic [chloroplastMembrane] => FA 16:1(7Z) chain [chloroplast] + FA 18:1(9Z) chain [chloroplast] + MGDG C34 backbone [chloroplast]. SLIME reaction, no gene assigned.
- [GL0501] MGDG(18:0/16:2(7Z,10Z)), prokaryotic [chloroplastMembrane] => FA 16:2(7Z,10Z) chain [chloroplast] + FA 18:0 chain [chloroplast] + MGDG C34 backbone [chloroplast]. SLIME reaction, no gene assigned.
- [GL0501] MGDG(18:2(9Z,12Z)/16:1(7Z)), prokaryotic [chloroplastMembrane] => FA 16:1(7Z) chain [chloroplast] + FA 18:2(9Z,12Z) chain [chloroplast] + MGDG C34 backbone [chloroplast]. SLIME reaction, no gene assigned.
- [GL0501] MGDG(18:1(9Z)/16:2(7Z,10Z)), prokaryotic [chloroplastMembrane] => FA 16:2(7Z,10Z) chain [chloroplast] + FA 18:1(9Z) chain [chloroplast] + MGDG C34 backbone [chloroplast]. SLIME reaction, no gene assigned.
- [GL0501] MGDG(18:0/16:3(7Z,10Z,13Z)), prokaryotic [chloroplastMembrane] => FA 16:3(7Z,10Z,13Z) chain [chloroplast] + FA 18:0 chain [chloroplast] + MGDG C34 backbone [chloroplast]. SLIME reaction, no gene assigned.
- [GL0501] MGDG(18:2(9Z,12Z)/16:2(7Z,10Z)), prokaryotic [chloroplastMembrane] => FA 16:2(7Z,10Z) chain [chloroplast] + FA 18:2(9Z,12Z) chain [chloroplast] + MGDG C34 backbone [chloroplast]. SLIME reaction, no gene assigned.
- [GL0501] MGDG(18:1(9Z)/16:3(7Z,10Z,13Z)), prokaryotic [chloroplastMembrane] => FA 16:3(7Z,10Z,13Z) chain [chloroplast] + FA 18:1(9Z) chain [chloroplast] + MGDG C34 backbone [chloroplast]. SLIME reaction, no gene assigned.
- [GL0501] MGDG(18:2(9Z,12Z)/16:3(7Z,10Z,13Z)), prokaryotic [chloroplastMembrane] => FA 16:3(7Z,10Z,13Z) chain [chloroplast] + FA 18:2(9Z,12Z) chain [chloroplast] + MGDG C34 backbone [chloroplast]. SLIME reaction, no gene assigned.
- [GL0501] MGDG(18:3(9Z,12Z,15Z)/16:2(7Z,10Z)), prokaryotic [chloroplastMembrane] => FA 16:2(7Z,10Z) chain [chloroplast] + FA 18:3(9Z,12Z,15Z) chain [chloroplast] + MGDG C34 backbone [chloroplast]. SLIME reaction, no gene assigned.
- [GL0501] MGDG(18:3(9Z,12Z,15Z)/16:3(7Z,10Z,13Z)), prokaryotic [chloroplastMembrane] => FA 16:3(7Z,10Z,13Z) chain [chloroplast] + FA 18:3(9Z,12Z,15Z) chain [chloroplast] + MGDG C34 backbone [chloroplast]. SLIME reaction, no gene assigned.
- [GL0501] MGDG(18:0/18:2(9Z,12Z)) [chloroplastMembrane] => FA 18:0 chain [chloroplast] + FA 18:2(9Z,12Z) chain [chloroplast] + MGDG C36 backbone [chloroplast]. SLIME reaction, no gene assigned.
- [GL0501] MGDG(18:0/18:3(9Z,12Z,15Z)) [chloroplastMembrane] => FA 18:0 chain [chloroplast] + FA 18:3(9Z,12Z,15Z) chain [chloroplast] + MGDG C36 backbone [chloroplast]. SLIME reaction, no gene assigned.
- [GL0501] MGDG(18:1(9Z)/18:2(9Z,12Z)) [chloroplastMembrane] => FA 18:1(9Z) chain [chloroplast] + FA 18:2(9Z,12Z) chain [chloroplast] + MGDG C36 backbone [chloroplast]. SLIME reaction, no gene assigned.
- [GL0501] MGDG(18:1(9Z)/18:3(9Z,12Z,15Z)) [chloroplastMembrane] => FA 18:1(9Z) chain [chloroplast] + FA 18:3(9Z,12Z,15Z) chain [chloroplast] + MGDG C36 backbone [chloroplast]. SLIME reaction, no gene assigned.
- [GL0501] MGDG(18:2(9Z,12Z)/18:2(9Z,12Z)) [chloroplastMembrane] => 2 FA 18:2(9Z,12Z) chain [chloroplast] + MGDG C36 backbone [chloroplast]. SLIME reaction, no gene assigned.
- [GL0501] MGDG(18:2(9Z,12Z)_18:3(9Z,12Z,15Z)) [chloroplastMembrane] => FA 18:2(9Z,12Z) chain [chloroplast] + FA 18:3(9Z,12Z,15Z) chain [chloroplast] + MGDG C36 backbone [chloroplast]. SLIME reaction, no gene assigned.
- [GL0501] MGDG(18:3(9Z,12Z,15Z)/18:3(9Z,12Z,15Z)) [chloroplastMembrane] => 2 FA 18:3(9Z,12Z,15Z) chain [chloroplast] + MGDG C36 backbone [chloroplast]. SLIME reaction, no gene assigned.
- [GL0501] MGDG(16:0/18:2(9Z,12Z)), eukaryotic [chloroplastMembrane] => FA 16:0 chain [chloroplast] + FA 18:2(9Z,12Z) chain [chloroplast] + MGDG C34 backbone [chloroplast]. SLIME reaction, no gene assigned.
- [GL0501] MGDG(16:0/18:3(9Z,12Z,15Z)), eukaryotic [chloroplastMembrane] => FA 16:0 chain [chloroplast] + FA 18:3(9Z,12Z,15Z) chain [chloroplast] + MGDG C34 backbone [chloroplast]. SLIME reaction, no gene assigned.
- [GL0501] DGDG(16:0/16:0) [chloroplastMembrane] => 2 FA 16:0 chain [chloroplast] + DGDG C32 backbone [chloroplast]. SLIME reaction, no gene assigned.
- DGDG C32 backbone + DGDG C34 backbone + DGDG C36 backbone => DGDG backbone in the chloroplast. SLIME reaction, no gene assigned.
- [GL0501] DGDG(16:0_16:1(7Z)) [chloroplastMembrane] => FA 16:0 chain [chloroplast] + FA 16:1(7Z) chain [chloroplast] + DGDG C32 backbone [chloroplast]. SLIME reaction, no gene assigned.
- [GL0501] DGDG(16:1(7Z)/16:1(7Z)) [chloroplastMembrane] => 2 FA 16:1(7Z) chain [chloroplast] + DGDG C32 backbone [chloroplast]. SLIME reaction, no gene assigned.
- [GL0501] DGDG(16:1(7Z)_16:2(7Z,10Z)) [chloroplastMembrane] => FA 16:1(7Z) chain [chloroplast] + FA 16:2(7Z,10Z) chain [chloroplast] + DGDG C32 backbone [chloroplast]. SLIME reaction, no gene assigned.
- [GL0501] DGDG(16:2(7Z,10Z)/16:2(7Z,10Z)) [chloroplastMembrane] => 2 FA 16:2(7Z,10Z) chain [chloroplast] + DGDG C32 backbone [chloroplast]. SLIME reaction, no gene assigned.
- [GL0501] DGDG(16:2(7Z,10Z)/16:3(7Z,10Z,13Z)) [chloroplastMembrane] => FA 16:2(7Z,10Z) chain [chloroplast] + FA 16:3(7Z,10Z,13Z) chain [chloroplast] + DGDG C32 backbone [chloroplast]. SLIME reaction, no gene assigned.
- [GL0501] DGDG(18:1(9Z)_18:2(9Z,12Z)) [chloroplastMembrane] => FA 18:1(9Z) chain [chloroplast] + FA 18:2(9Z,12Z) chain [chloroplast] + DGDG C36 backbone [chloroplast]. SLIME reaction, no gene assigned.
- [GL0501] DGDG(18:2(9Z,12Z)/18:2(9Z,12Z)) [chloroplastMembrane] => 2 FA 18:2(9Z,12Z) chain [chloroplast] + DGDG C36 backbone [chloroplast]. SLIME reaction, no gene assigned.
- [GL0501] DGDG(18:2(9Z,12Z)_18:3(9Z,12Z,15Z)) [chloroplastMembrane] => FA 18:2(9Z,12Z) chain [chloroplast] + FA 18:3(9Z,12Z,15Z) chain [chloroplast] + DGDG C36 backbone [chloroplast]. SLIME reaction, no gene assigned.
- [GL0501] DGDG(18:3(9Z,12Z,15Z)/18:3(9Z,12Z,15Z)) [chloroplastMembrane] => 2 FA 18:3(9Z,12Z,15Z) chain [chloroplast] + DGDG C36 backbone [chloroplast]. SLIME reaction, no gene assigned.
- [GL0501] DGDG(16:0/18:2(9Z,12Z)), eukaryotic [chloroplastMembrane] => FA 16:0 chain [chloroplast] + FA 18:2(9Z,12Z) chain [chloroplast] + DGDG C34 backbone [chloroplast]. SLIME reaction, no gene assigned.
- [GL0501] DGDG(16:0/18:3(9Z,12Z,15Z)), eukaryotic [chloroplastMembrane] => FA 16:0 chain [chloroplast] + FA 18:3(9Z,12Z,15Z) chain [chloroplast] + DGDG C34 backbone [chloroplast]. SLIME reaction, no gene assigned.
- [GL0501] DGDG(18:1(9Z)/16:0), prokaryotic [chloroplastMembrane] => FA 16:0 chain [chloroplast] + FA 18:1(9Z) chain [chloroplast] + DGDG C34 backbone [chloroplast]. SLIME reaction, no gene assigned.
- [GL0501] DGDG(18:1(9Z)/16:1(7Z)), prokaryotic [chloroplastMembrane] => FA 16:1(7Z) chain [chloroplast] + FA 18:1(9Z) chain [chloroplast] + DGDG C34 backbone [chloroplast]. SLIME reaction, no gene assigned.
- [GL0501] DGDG(18:2(9Z,12Z)/16:0), prokaryotic [chloroplastMembrane] => FA 16:0 chain [chloroplast] + FA 18:2(9Z,12Z) chain [chloroplast] + DGDG C34 backbone [chloroplast]. SLIME reaction, no gene assigned.
- [GL0501] DGDG(18:2(9Z,12Z)/16:1(7Z)), prokaryotic [chloroplastMembrane] => FA 16:1(7Z) chain [chloroplast] + FA 18:2(9Z,12Z) chain [chloroplast] + DGDG C34 backbone [chloroplast]. SLIME reaction, no gene assigned.
- [GL0501] DGDG(18:1(9Z)/16:2(7Z,10Z)), prokaryotic [chloroplastMembrane] => FA 16:2(7Z,10Z) chain [chloroplast] + FA 18:1(9Z) chain [chloroplast] + DGDG C34 backbone [chloroplast]. SLIME reaction, no gene assigned.
- [GL0501] DGDG(18:3(9Z,12Z,15Z)/16:0), prokaryotic [chloroplastMembrane] => FA 16:0 chain [chloroplast] + FA 18:3(9Z,12Z,15Z) chain [chloroplast] + DGDG C34 backbone [chloroplast]. SLIME reaction, no gene assigned.
- [GL0501] DGDG(18:2(9Z,12Z)/16:2(7Z,10Z)), prokaryotic [chloroplastMembrane] => FA 16:2(7Z,10Z) chain [chloroplast] + FA 18:2(9Z,12Z) chain [chloroplast] + DGDG C34 backbone [chloroplast]. SLIME reaction, no gene assigned.
- [GL0501] DGDG(18:2(9Z,12Z)/16:3(7Z,10Z,13Z)), prokaryotic [chloroplastMembrane] => FA 16:3(7Z,10Z,13Z) chain [chloroplast] + FA 18:2(9Z,12Z) chain [chloroplast] + DGDG C34 backbone [chloroplast]. SLIME reaction, no gene assigned.
- [GL0501] DGDG(18:3(9Z,12Z,15Z)/16:2(7Z,10Z)), prokaryotic [chloroplastMembrane] => FA 16:2(7Z,10Z) chain [chloroplast] + FA 18:3(9Z,12Z,15Z) chain [chloroplast] + DGDG C34 backbone [chloroplast]. SLIME reaction, no gene assigned.
- [GL0501] DGDG(18:3(9Z,12Z,15Z)/16:3(7Z,10Z,13Z)), prokaryotic [chloroplastMembrane] => FA 16:3(7Z,10Z,13Z) chain [chloroplast] + FA 18:3(9Z,12Z,15Z) chain [chloroplast] + DGDG C34 backbone [chloroplast]. SLIME reaction, no gene assigned.
- [GP0401] PG(18:1(9Z)/16:0), prokaryotic [chloroplastMembrane] => FA 16:0 chain [chloroplast] + FA 18:1(9Z) chain [chloroplast] + PG backbone [chloroplast]. SLIME reaction, no gene assigned.
- [GP0401] PG(18:1(9Z)/16:1(3E)), prokaryotic [chloroplastMembrane] => FA 16:1(7Z) chain [chloroplast] + FA 18:1(9Z) chain [chloroplast] + PG backbone [chloroplast]. SLIME reaction, no gene assigned.
- [GP0401] PG(18:2(9Z,12Z)/16:1(3E)), prokaryotic [chloroplastMembrane] => FA 16:1(7Z) chain [chloroplast] + FA 18:2(9Z,12Z) chain [chloroplast] + PG backbone [chloroplast]. SLIME reaction, no gene assigned.
- [GP0401] PG(18:3(9Z,12Z,15Z)/16:1(3E)), prokaryotic [chloroplastMembrane] => FA 16:1(7Z) chain [chloroplast] + FA 18:3(9Z,12Z,15Z) chain [chloroplast] + PG backbone [chloroplast]. SLIME reaction, no gene assigned.
- [GP0501] PGP(18:1(9Z)/16:0), prokaryotic [chloroplastMembrane] => FA 16:0 chain [chloroplast] + FA 18:1(9Z) chain [chloroplast] + PGP backbone [chloroplast]. SLIME reaction, no gene assigned.
- [GP1301] CDP-DG(18:1(9Z)/16:0), prokaryotic [chloroplastMembrane] => FA 16:0 chain [chloroplast] + FA 18:1(9Z) chain [chloroplast] + CDP-DG C34 backbone [chloroplast]. SLIME reaction, no gene assigned.
- [GL0501] SQDG(16:0/18:2(9Z,12Z)), eukaryotic [chloroplastMembrane] => FA 16:0 chain [chloroplast] + FA 18:2(9Z,12Z) chain [chloroplast] + SQDG backbone [chloroplast]. SLIME reaction, no gene assigned.
- [GL0501] SQDG(16:0/18:3(9Z,12Z,15Z)), eukaryotic [chloroplastMembrane] => FA 16:0 chain [chloroplast] + FA 18:3(9Z,12Z,15Z) chain [chloroplast] + SQDG backbone [chloroplast]. SLIME reaction, no gene assigned.
- [GL0501] SQDG(18:1(9Z)/16:0), prokaryotic [chloroplastMembrane] => FA 16:0 chain [chloroplast] + FA 18:1(9Z) chain [chloroplast] + SQDG backbone [chloroplast]. SLIME reaction, no gene assigned.
- [GL0501] SQDG(18:2(9Z,12Z)/16:0), prokaryotic [chloroplastMembrane] => FA 16:0 chain [chloroplast] + FA 18:2(9Z,12Z) chain [chloroplast] + SQDG backbone [chloroplast]. SLIME reaction, no gene assigned.
- [GL0501] SQDG(18:3(9Z,12Z,15Z)/16:0), prokaryotic [chloroplastMembrane] => FA 16:0 chain [chloroplast] + FA 18:3(9Z,12Z,15Z) chain [chloroplast] + SQDG backbone [chloroplast]. SLIME reaction, no gene assigned.
- [GL0401] MGMG(0:0/16:2(7Z,10Z)) => FA 16:2(7Z,10Z) chain + MGMG backbone in the chloroplast. SLIME reaction, no gene assigned.
- [GL0401] MGMG(0:0/16:3(7Z,10Z,13Z)) => FA 16:3(7Z,10Z,13Z) chain + MGMG backbone in the chloroplast. SLIME reaction, no gene assigned.
- [GL0401] MGMG(0:0/18:2(9Z,12Z)) => FA 18:2(9Z,12Z) chain + MGMG backbone in the chloroplast. SLIME reaction, no gene assigned.
- [GL0401] MGMG(0:0/18:3(9Z,12Z,15Z)) => FA 18:3(9Z,12Z,15Z) chain + MGMG backbone in the chloroplast. SLIME reaction, no gene assigned.
- [GL0201] DG(16:1(7Z)_16:0) [chloroplastMembrane] => FA 16:0 chain [chloroplast] + FA 16:1(7Z) chain [chloroplast] + DG backbone [chloroplast]. SLIME reaction, no gene assigned.
- [GL0201] DG(16:1(7Z)/16:1(7Z)) [chloroplastMembrane] => 2 FA 16:1(7Z) chain [chloroplast] + DG backbone [chloroplast]. SLIME reaction, no gene assigned.
- [GL0201] DG(16:1(7Z)_16:2(7Z,10Z)) [chloroplastMembrane] => FA 16:1(7Z) chain [chloroplast] + FA 16:2(7Z,10Z) chain [chloroplast] + DG backbone [chloroplast]. SLIME reaction, no gene assigned.
- [GL0201] DG(16:2(7Z,10Z)/16:2(7Z,10Z)) [chloroplastMembrane] => 2 FA 16:2(7Z,10Z) chain [chloroplast] + DG backbone [chloroplast]. SLIME reaction, no gene assigned.
- [GL0201] DG(16:2(7Z,10Z)/16:3(7Z,10Z,13Z)) [chloroplastMembrane] => FA 16:2(7Z,10Z) chain [chloroplast] + FA 16:3(7Z,10Z,13Z) chain [chloroplast] + DG backbone [chloroplast]. SLIME reaction, no gene assigned.
- [GL0201] DG(18:2(9Z,12Z)_18:3(9Z,12Z,15Z)) [chloroplastMembrane] => FA 18:2(9Z,12Z) chain [chloroplast] + FA 18:3(9Z,12Z,15Z) chain [chloroplast] + DG backbone [chloroplast]. SLIME reaction, no gene assigned.
- [GL0201] DG(18:3(9Z,12Z,15Z)/18:3(9Z,12Z,15Z)) [chloroplastMembrane] => 2 FA 18:3(9Z,12Z,15Z) chain [chloroplast] + DG backbone [chloroplast]. SLIME reaction, no gene assigned.
- [GL0201] DG(16:0/18:3(9Z,12Z,15Z)), eukaryotic [chloroplastMembrane] => FA 16:0 chain [chloroplast] + FA 18:3(9Z,12Z,15Z) chain [chloroplast] + DG backbone [chloroplast]. SLIME reaction, no gene assigned.
- [GL0201] DG(18:1(9Z)/16:1(7Z)), prokaryotic [chloroplastMembrane] => FA 16:1(7Z) chain [chloroplast] + FA 18:1(9Z) chain [chloroplast] + DG backbone [chloroplast]. SLIME reaction, no gene assigned.
- [GL0201] DG(18:1(9Z)/16:2(7Z,10Z)), prokaryotic [chloroplastMembrane] => FA 16:2(7Z,10Z) chain [chloroplast] + FA 18:1(9Z) chain [chloroplast] + DG backbone [chloroplast]. SLIME reaction, no gene assigned.
- [GL0201] DG(18:2(9Z,12Z)/16:1(7Z)), prokaryotic [chloroplastMembrane] => FA 16:1(7Z) chain [chloroplast] + FA 18:2(9Z,12Z) chain [chloroplast] + DG backbone [chloroplast]. SLIME reaction, no gene assigned.
- [GL0201] DG(18:2(9Z,12Z)/16:2(7Z,10Z)), prokaryotic [chloroplastMembrane] => FA 16:2(7Z,10Z) chain [chloroplast] + FA 18:2(9Z,12Z) chain [chloroplast] + DG backbone [chloroplast]. SLIME reaction, no gene assigned.
- [GL0201] DG(18:2(9Z,12Z)/16:3(7Z,10Z,13Z)), prokaryotic [chloroplastMembrane] => FA 16:3(7Z,10Z,13Z) chain [chloroplast] + FA 18:2(9Z,12Z) chain [chloroplast] + DG backbone [chloroplast]. SLIME reaction, no gene assigned.
- [GL0201] DG(18:3(9Z,12Z,15Z)/16:2(7Z,10Z)), prokaryotic [chloroplastMembrane] => FA 16:2(7Z,10Z) chain [chloroplast] + FA 18:3(9Z,12Z,15Z) chain [chloroplast] + DG backbone [chloroplast]. SLIME reaction, no gene assigned.
- [GL0201] DG(18:3(9Z,12Z,15Z)/16:3(7Z,10Z,13Z)), prokaryotic [chloroplastMembrane] => FA 16:3(7Z,10Z,13Z) chain [chloroplast] + FA 18:3(9Z,12Z,15Z) chain [chloroplast] + DG backbone [chloroplast]. SLIME reaction, no gene assigned.
- [GL0301] TG(16:0/16:0/16:0) [plastoglobuli] => 3 FA 16:0 chain [chloroplast] + TG backbone [chloroplast]. SLIME reaction, no gene assigned.
- TG backbone + TG backbone + TG backbone + TG backbone => TG backbone in the chloroplast. SLIME reaction, no gene assigned.
- [GL0301] TG(16:0_16:0_16:1(7Z)) [plastoglobuli] => 2 FA 16:0 chain [chloroplast] + FA 16:1(7Z) chain [chloroplast] + TG backbone [chloroplast]. SLIME reaction, no gene assigned.
- [GL0301] TG(16:0_16:1(7Z)_16:1(7Z)) [plastoglobuli] => FA 16:0 chain [chloroplast] + 2 FA 16:1(7Z) chain [chloroplast] + TG backbone [chloroplast]. SLIME reaction, no gene assigned.
- [GL0301] TG(16:0/16:0/16:2(7Z,10Z)) [plastoglobuli] => 2 FA 16:0 chain [chloroplast] + FA 16:2(7Z,10Z) chain [chloroplast] + TG backbone [chloroplast]. SLIME reaction, no gene assigned.
- [GL0301] TG(16:0_16:1(7Z)_16:2(7Z,10Z)) [plastoglobuli] => FA 16:0 chain [chloroplast] + FA 16:1(7Z) chain [chloroplast] + FA 16:2(7Z,10Z) chain [chloroplast] + TG backbone [chloroplast]. SLIME reaction, no gene assigned.